One subsystem of KBase model GCF_000010785.1, a genome-scale metabolic model of Hydrogenobacter thermophilus TK-6: 17 reactions and 12 genes.
The model file names no subsystems; reactions are grouped by the subsystem or pathway that their identifiers have in BiGG, VMH, KEGG or MetaCyc, so a group may be only a fragment of its pathway.

reaction | equation | compartment | EC | gene rule | PMID
O3-acetyl-L-serine:hydrogen-sulfide 2-amino-2-carboxyethyltransferase | H2S + O-Acetyl-L-serine → Acetate + L-Cysteine | cytosol | 2.5.1.47, 2.5.1.65 | HTH_RS04765 | -
S-Adenosyl-L-homocysteine hydrolase | H2O + S-Adenosyl-homocysteine ⇌ Homocysteine + Adenosine | cytosol | 3.3.1.1 | HTH_RS00630 | -
5-Methyltetrahydropteroyltri-L-glutamate:L-homocysteine S-methyltransferase | Homocysteine + 5-Methyltetrahydropteroyltri-L-glutamate ⇌ L-Methionine + Tetrahydropteroyltri-L-glutamate | cytosol | 2.1.1.14 | HTH_RS05435 | -
ATP:L-methionine S-adenosyltransferase | H2O + ATP + L-Methionine → Phosphate + PPi + S-Adenosyl-L-methionine + H+ | cytosol | 2.5.1.6 | HTH_RS03050 or HTH_RS08025 | -
S-adenosyl-L-methionine carboxy-lyase [(5-deoxy-5-adenosyl)(3-aminopropyl)methylsulfonium-forming] | S-Adenosyl-L-methionine + H+ → CO2 + S-Adenosylmethioninamine | cytosol | 4.1.1.50 | HTH_RS03425 | -
S-Adenosylmethioninamine:putrescine 3-aminopropyltransferase | Putrescine + S-Adenosylmethioninamine → H+ + 5-Methylthioadenosine + Spermidine | cytosol | 2.5.1.16 | HTH_RS03745 | -
S-methyl-5'-thioadenosine:phosphate S-methyl-5-thio-alpha-D-ribosyl-transferase | Phosphate + 5-Methylthioadenosine ⇌ Adenine + methylthioribose-1-phosphate | cytosol | 2.4.2.28 | HTH_RS09595 | -
5-Methylthio-5-deoxy-D-ribose-1-phosphate ketol-isomerase | methylthioribose-1-phosphate ⇌ methylthioribulose-1-phosphate | cytosol | 5.3.1.23 | HTH_RS03765 | -
S-Methyl-5-thio-D-ribulose-1-phosphate hydro-lyase | methylthioribulose-1-phosphate → H2O + 2,3-diketo5-methylthio-1-phosphopentane | cytosol | 4.2.1.109 | HTH_RS05430 | -
2,3-diketo-5-methylthiopentyl-1-phosphate keto---enol-isomerase | 2,3-diketo5-methylthio-1-phosphopentane ⇌ 2-Hydroxy-3-keto-5-methylthiopentenyl-1-phosphate | cytosol | 3.1.3.77, 5.3.2.5 | HTH_RS07950 | -
2-hydroxy-5-(methylthio)-3-oxopent-1-enyl phosphate phosphohydrolase | H2O + 2-Hydroxy-3-keto-5-methylthiopentenyl-1-phosphate → Phosphate + 1,2-dihydroxy-3-keto-5-methylthiopentene | cytosol | 3.1.3.77, 3.1.3.87 | HTH_RS07950 | -
1,2-dihydroxy-5-(methylthio)pent-1-en-3-one:oxygen oxidoreductase (formate-forming) | O2 + 1,2-dihydroxy-3-keto-5-methylthiopentene → Formate + 2 H+ + 4-methylthio 2-oxobutyrate | cytosol | 1.13.11.54 | HTH_RS07955 | -
2-keto-4-methylthiobutyrate transamination | L-Glutamate + 4-methylthio 2-oxobutyrate → 2-Oxoglutarate + L-Methionine | cytosol | 2.6.1.5, 2.6.1.57 | - | -
5-Methyltetrahydrofolate:L-homocysteine S-methyltransferase | Homocysteine + 5-Methyltetrahydrofolate → L-Methionine + Tetrahydrofolate | cytosol | 2.1.1.13 | - | -
L-Cysteine hydrogen-sulfide-lyase (deaminating; pyruvate-forming) | NH3 + Pyruvate + H+ + H2S → H2O + L-Cysteine | cytosol | 4.1.99.1, 4.4.1.1, 4.4.1.28 | - | -
Acetyl-CoA:L-homoserine O-acetyltransferase | Acetyl-CoA + L-Homoserine → CoA + O-Acetyl-L-homoserine | cytosol | 2.3.1.31 | - | -
O-acetyl-L-homoserine:hydrogen sulfide S-(3-amino-3-carboxypropyl)transferase | H2S + O-Acetyl-L-homoserine → Acetate + Homocysteine | cytosol | 2.5.1.49, 4.2.99.10 | - | -

Genes: HTH_RS04765, HTH_RS05430, HTH_RS03765, HTH_RS09595, HTH_RS05435, HTH_RS03050, HTH_RS08025, HTH_RS07955, HTH_RS03745, HTH_RS00630, HTH_RS07950, HTH_RS03425

Subsystem: Cysteine and methionine metabolism